sucrose degradation I (sucrose phosphotransferase) in an organism or community that the file does not name
Subsystem of SGB_021 (petemeng/metagenomics-best-practices), a genome-scale metabolic model of an organism or community that the file does not name. It holds 3 reactions.

1. ATP:D-fructose 6-phosphotransferase (rxn00547_c0), EC 2.7.1.1, 2.7.1.2
   ATP + D-Fructose -> H+ + ADP + D-fructose-6-phosphate  (cytosol)

2. ATP:D-fructose 6-phosphotransferase (rxn15081_c0), EC 2.7.1.1, 2.7.1.2
   ATP + D-Fructose -> H+ + ADP + 6-O-phosphonato-beta-D-fructofuranose  (cytosol)

3. ATP:D-fructose 6-phosphotransferase (rxn15435_c0), EC 2.7.1.1, 2.7.1.2
   ATP + FRUCTOSE -> H+ + ADP + 6-O-phosphonato-beta-D-fructofuranose  (cytosol)